AGORA2 Helicobacter pylori F30: Drug metabolism
Organism: Helicobacter pylori F30
4 reactions and 1 gene.
Reactions are grouped by the subsystem they have in other AGORA2 strains.

1. Chloramphenicol Microbiota nitroreduction
   Chloramphenicol + H+ + NADPH ⇌ H2O + NADP+ + Nitrosochloramphenicol  (cytoplasm)
   Genes: 866345.4.723.peg

2. Cytochrome Cbb3 oxidase (Ubiquinol), periplasmatic
   4 H+ [cytoplasm] + 0.5 O2 [cytoplasm] + Ubiquinol-8 [cytoplasm] → H2O [cytoplasm] + 4 H+ [periplasm] + Ubiquinone-8 [cytoplasm]

3. Clonazepam Microbiota nitroreduction
   Clonazepam + 3 H+ + 3 NADPH ⇌ 7-Aminoclonazepam + 2 H2O + 3 NADP+  (cytoplasm)
   Genes: 866345.4.723.peg

4. Nitrazepam Microbiota nitroreduction
   3 H+ + 3 NADPH + Nitrazepam, Benzalin, Neozepam ⇌ 7-Amino Nitrozepam + 2 H2O + 3 NADP+  (cytoplasm)
   Genes: 866345.4.723.peg